Transport, extracellular in Bacillus thuringiensis IBL 200 (part 2 of 2)
Subsystem of AGORA2 Bacillus thuringiensis IBL 200, a genome-scale metabolic model of Bacillus thuringiensis IBL 200, version 2.01. It holds 185 reactions and 238 genes.

89. Transport of Glycylleucine by the Apical Pept1 Amino Acid Transporters (GLYLEUPEPT1tc)
   Glycylleucine [extracellular space] + proton [extracellular space] → Glycylleucine [cytosol] + proton [cytosol]
   Genes: (BTHUR0013_RS01040 or BTHUR0013_RS04115 or BTHUR0013_RS00895 or BTHUR0013_RS05800 or BTHUR0013_RS03040) or (BTHUR0013_RS05810 or BTHUR0013_RS00885 or BTHUR0013_RS04125 or BTHUR0013_RS11370 or BTHUR0013_RS01050 or BTHUR0013_RS10865 or BTHUR0013_RS03030 or BTHUR0013_RS03800) or (BTHUR0013_RS01045 or BTHUR0013_RS00890 or BTHUR0013_RS05805 or BTHUR0013_RS03045) or (BTHUR0013_RS04135 or BTHUR0013_RS00920 or BTHUR0013_RS00915 or BTHUR0013_RS17615 or BTHUR0013_RS13725 or BTHUR0013_RS05820 or BTHUR0013_RS08820 or BTHUR0013_RS29355 or BTHUR0013_RS03025 or BTHUR0013_RS03985 or BTHUR0013_RS09670 or BTHUR0013_RS01060 or BTHUR0013_RS00900 or BTHUR0013_RS17610 or BTHUR0013_RS17620 or BTHUR0013_RS13535 or BTHUR0013_RS31390)

90. Glycyl-L-methionine transport via ABC system (GLYMETabc)
   ATP [cytosol] + Glycyl-L-methionine [extracellular space] + Water [cytosol] → ADP [cytosol] + Glycyl-L-methionine [cytosol] + proton [cytosol] + hydrogenphosphate [cytosol]
   Genes: (BTHUR0013_RS03040 or BTHUR0013_RS00895 or BTHUR0013_RS04115 or BTHUR0013_RS05800 or BTHUR0013_RS01040) or (BTHUR0013_RS05810 or BTHUR0013_RS00885 or BTHUR0013_RS11370 or BTHUR0013_RS04125 or BTHUR0013_RS01050 or BTHUR0013_RS10865 or BTHUR0013_RS03030 or BTHUR0013_RS03800) or (BTHUR0013_RS00890 or BTHUR0013_RS05805 or BTHUR0013_RS03045 or BTHUR0013_RS01045) or (BTHUR0013_RS31390 or BTHUR0013_RS13535 or BTHUR0013_RS17620 or BTHUR0013_RS17610 or BTHUR0013_RS00900 or BTHUR0013_RS01060 or BTHUR0013_RS09670 or BTHUR0013_RS03985 or BTHUR0013_RS03025 or BTHUR0013_RS29355 or BTHUR0013_RS08820 or BTHUR0013_RS05820 or BTHUR0013_RS13725 or BTHUR0013_RS17615 or BTHUR0013_RS00915 or BTHUR0013_RS00920 or BTHUR0013_RS04135)

91. Glycyl-L-phenylalanine transport via ABC system (GLYPHEabc)
   ATP [cytosol] + Glycylphenylalanine [extracellular space] + Water [cytosol] → ADP [cytosol] + Glycylphenylalanine [cytosol] + proton [cytosol] + hydrogenphosphate [cytosol]
   Genes: (BTHUR0013_RS05800 or BTHUR0013_RS04115 or BTHUR0013_RS00895 or BTHUR0013_RS03040 or BTHUR0013_RS01040) or (BTHUR0013_RS05810 or BTHUR0013_RS00885 or BTHUR0013_RS11370 or BTHUR0013_RS04125 or BTHUR0013_RS10865 or BTHUR0013_RS01050 or BTHUR0013_RS03030 or BTHUR0013_RS03800) or (BTHUR0013_RS05805 or BTHUR0013_RS00890 or BTHUR0013_RS03045 or BTHUR0013_RS01045) or (BTHUR0013_RS17620 or BTHUR0013_RS31390 or BTHUR0013_RS13535 or BTHUR0013_RS17610 or BTHUR0013_RS00900 or BTHUR0013_RS09670 or BTHUR0013_RS01060 or BTHUR0013_RS03025 or BTHUR0013_RS29355 or BTHUR0013_RS03985 or BTHUR0013_RS05820 or BTHUR0013_RS08820 or BTHUR0013_RS13725 or BTHUR0013_RS00920 or BTHUR0013_RS04135 or BTHUR0013_RS00915 or BTHUR0013_RS17615)

92. Glycyl-L-proline transport via ABC system (GLYPROabc)
   ATP [cytosol] + Glycylproline [extracellular space] + Water [cytosol] → ADP [cytosol] + Glycylproline [cytosol] + proton [cytosol] + hydrogenphosphate [cytosol]
   Genes: (BTHUR0013_RS01040 or BTHUR0013_RS03040 or BTHUR0013_RS00895 or BTHUR0013_RS04115 or BTHUR0013_RS05800) or (BTHUR0013_RS03030 or BTHUR0013_RS03800 or BTHUR0013_RS11370 or BTHUR0013_RS04125 or BTHUR0013_RS10865 or BTHUR0013_RS01050 or BTHUR0013_RS00885 or BTHUR0013_RS05810) or (BTHUR0013_RS01045 or BTHUR0013_RS03045 or BTHUR0013_RS05805 or BTHUR0013_RS00890) or (BTHUR0013_RS01060 or BTHUR0013_RS09670 or BTHUR0013_RS00900 or BTHUR0013_RS03985 or BTHUR0013_RS03025 or BTHUR0013_RS29355 or BTHUR0013_RS13535 or BTHUR0013_RS31390 or BTHUR0013_RS17620 or BTHUR0013_RS17610 or BTHUR0013_RS13725 or BTHUR0013_RS17615 or BTHUR0013_RS00915 or BTHUR0013_RS04135 or BTHUR0013_RS00920 or BTHUR0013_RS08820 or BTHUR0013_RS05820)

93. Glycyl-L-tyrosine transport via ABC system (GLYTYRabc)
   ATP [cytosol] + Glycyl-L-tyrosine [extracellular space] + Water [cytosol] → ADP [cytosol] + Glycyl-L-tyrosine [cytosol] + proton [cytosol] + hydrogenphosphate [cytosol]
   Genes: (BTHUR0013_RS03040 or BTHUR0013_RS05800 or BTHUR0013_RS00895 or BTHUR0013_RS04115 or BTHUR0013_RS01040) or (BTHUR0013_RS03800 or BTHUR0013_RS03030 or BTHUR0013_RS01050 or BTHUR0013_RS10865 or BTHUR0013_RS04125 or BTHUR0013_RS11370 or BTHUR0013_RS00885 or BTHUR0013_RS05810) or (BTHUR0013_RS05805 or BTHUR0013_RS00890 or BTHUR0013_RS03045 or BTHUR0013_RS01045) or (BTHUR0013_RS00920 or BTHUR0013_RS04135 or BTHUR0013_RS17615 or BTHUR0013_RS00915 or BTHUR0013_RS13725 or BTHUR0013_RS05820 or BTHUR0013_RS08820 or BTHUR0013_RS29355 or BTHUR0013_RS03025 or BTHUR0013_RS03985 or BTHUR0013_RS00900 or BTHUR0013_RS09670 or BTHUR0013_RS01060 or BTHUR0013_RS17610 or BTHUR0013_RS17620 or BTHUR0013_RS31390 or BTHUR0013_RS13535)

94. H2O Transport via Diffusion (H2Ot)
   Water [extracellular space] ⇌ Water [cytosol]

95. Heme transport via ABC system (HEMEti), EC 3.6.3.41
   ATP [cytosol] + Water [cytosol] + Protoheme [extracellular space] → ADP [cytosol] + proton [cytosol] + Protoheme [cytosol] + hydrogenphosphate [cytosol]

96. hexanesulfonate transport via ABC system (HEXSabc)
   ATP [cytosol] + Water [cytosol] + hexanesulfonate [extracellular space] → ADP [cytosol] + proton [cytosol] + hexanesulfonate [cytosol] + hydrogenphosphate [cytosol]
   Genes: BTHUR0013_RS13895 and BTHUR0013_RS13890 and BTHUR0013_RS13900

97. Mercury (Hg+2) ABC transporter (HG2abc)
   ATP [cytosol] + Water [cytosol] + Hg2+ [cytosol] → ADP [cytosol] + proton [cytosol] + Hg2+ [extracellular space] + hydrogenphosphate [cytosol]
   Genes: BTHUR0013_RS19260 or BTHUR0013_RS02070 or BTHUR0013_RS09050

98. Hypoxanthine Transport (HYXNt)
   Hypoxanthine [extracellular space] ⇌ Hypoxanthine [cytosol]
   Genes: BTHUR0013_RS03225 or BTHUR0013_RS03580

99. L-isoleucine transport via ABC system (ILEabc)
   ATP [cytosol] + Water [cytosol] + L-isoleucine [extracellular space] → ADP [cytosol] + proton [cytosol] + L-isoleucine [cytosol] + hydrogenphosphate [cytosol]
   Genes: 527019.3.3005_22.peg or 527019.3.3006_25.peg or 527019.3.3007_24.peg or 527019.3.3008_23.peg or 527019.3.3009_26.peg

100. L-isoleucine reversible transport via proton symport (ILEt2r)
   proton [extracellular space] + L-isoleucine [extracellular space] ⇌ proton [cytosol] + L-isoleucine [cytosol]
   Genes: BTHUR0013_RS09790 or BTHUR0013_RS22675 or BTHUR0013_RS06745 or BTHUR0013_RS09085 or BTHUR0013_RS03805 or BTHUR0013_RS03205

101. Transport of L-Isoleucine  via Sodium Symport (ILEt4)
   L-isoleucine [extracellular space] + Sodium [extracellular space] → L-isoleucine [cytosol] + Sodium [cytosol]
   Genes: 527019.3.1181_27.peg or 527019.3.1182_28.peg or 527019.3.1489_27.peg or 527019.3.2489_27.peg or 527019.3.2986_27.peg or 527019.3.3131_27.peg or 527019.3.5913_27.peg

102. Indole-3-pyruvate decarboxylase (INDPYRD), EC 4.1.1.43, 4.1.1.74
   proton + Indolepyruvate ⇌ Carbon dioxide + indol-3-ylacetaldehyde  (cytosol)
   Genes: BTHUR0013_RS11760

103. isethionate transport via ABC system (ISETACabc)
   ATP [cytosol] + Water [cytosol] + Isethionic acid [extracellular space] → ADP [cytosol] + proton [cytosol] + Isethionic acid [cytosol] + hydrogenphosphate [cytosol]
   Genes: BTHUR0013_RS13890 and BTHUR0013_RS13900 and BTHUR0013_RS13895

104. Isoniazid permease (ISNZDp)
   Isoniazid [extracellular space] ⇌ Isoniazid [cytosol]

105. L-cysteate transport via ABC system (LCYSTabc)
   L-cysteate(1-) [extracellular space] + ATP [cytosol] + Water [cytosol] → L-cysteate(1-) [cytosol] + ADP [cytosol] + proton [cytosol] + hydrogenphosphate [cytosol]
   Genes: BTHUR0013_RS13900 and BTHUR0013_RS13890 and BTHUR0013_RS13895

106. L-leucine transport via ABC system (LEUabc)
   ATP [cytosol] + Water [cytosol] + L-leucine [extracellular space] → ADP [cytosol] + proton [cytosol] + L-leucine [cytosol] + hydrogenphosphate [cytosol]
   Genes: 527019.3.3005_22.peg or 527019.3.3006_25.peg or 527019.3.3007_24.peg or 527019.3.3008_23.peg or 527019.3.3009_26.peg

107. L-leucine reversible transport via proton symport (LEUt2r)
   proton [extracellular space] + L-leucine [extracellular space] ⇌ proton [cytosol] + L-leucine [cytosol]
   Genes: BTHUR0013_RS22675 or BTHUR0013_RS09790 or BTHUR0013_RS03205 or BTHUR0013_RS03805 or BTHUR0013_RS09085 or BTHUR0013_RS06745

108. Transport of L-Leucine via Sodium Symport (LEUt4)
   L-leucine [extracellular space] + Sodium [extracellular space] → L-leucine [cytosol] + Sodium [cytosol]
   Genes: 527019.3.1181_27.peg or 527019.3.1182_28.peg or 527019.3.1489_27.peg or 527019.3.2489_27.peg or 527019.3.2986_27.peg or 527019.3.3131_27.peg or 527019.3.5913_27.peg

109. L-lysine transport out via proton antiport (cytoplasm to extracellular) (LYSt3)
   proton [extracellular space] + L-lysine [cytosol] → proton [cytosol] + L-lysine [extracellular space]
   Genes: BTHUR0013_RS11600 or BTHUR0013_RS07545 or BTHUR0013_RS09460

110. L-Lactate Reversible Transport via Proton Symport (L_LACt2r)
   proton [extracellular space] + L-lactate [extracellular space] ⇌ proton [cytosol] + L-lactate [cytosol]
   Genes: BTHUR0013_RS02860 or BTHUR0013_RS25450 or BTHUR0013_RS05525

111. maltohexaose transport via ABC system (MALTHXabc)
   ATP [cytosol] + Water [cytosol] + Maltohexaose [extracellular space] → ADP [cytosol] + proton [cytosol] + Maltohexaose [cytosol] + hydrogenphosphate [cytosol]
   Genes: BTHUR0013_RS20045 or BTHUR0013_RS20050 or BTHUR0013_RS20025 or BTHUR0013_RS20040

112. Maltotriose transport via ABC system (MALTTRabc), EC 3.6.3
   ATP [cytosol] + Water [cytosol] + maltotriose [extracellular space] → ADP [cytosol] + proton [cytosol] + maltotriose [cytosol] + hydrogenphosphate [cytosol]
   Genes: BTHUR0013_RS20050 and BTHUR0013_RS20045 and BTHUR0013_RS20025 and BTHUR0013_RS20040

113. maltose transport via ABC system (MALTabc), EC 3.6.3.19
   ATP [cytosol] + Water [cytosol] + Maltose [extracellular space] → ADP [cytosol] + proton [cytosol] + Maltose [cytosol] + hydrogenphosphate [cytosol]
   Genes: BTHUR0013_RS20025 or (BTHUR0013_RS20040 and BTHUR0013_RS20045 and BTHUR0013_RS20050)

114. maltose transport via PEP:Pyr PTS (MALTpts)
   Maltose [extracellular space] + Phosphoenolpyruvate [cytosol] → Maltose 6-phosphate [cytosol] + Pyruvate [cytosol]
   Genes: BTHUR0013_RS01715 and unknown gene and BTHUR0013_RS19860 and BTHUR0013_RS01715

115. Methanol Diffusion (MEOHt2)
   methanol [extracellular space] ⇌ methanol [cytosol]

116. L-methionyl-L-alanine transport via ABC system (METALAabc)
   ATP [cytosol] + Water [cytosol] + L-methionyl-L-alanine [extracellular space] → ADP [cytosol] + proton [cytosol] + L-methionyl-L-alanine [cytosol] + hydrogenphosphate [cytosol]
   Genes: (BTHUR0013_RS01040 or BTHUR0013_RS05800 or BTHUR0013_RS04115 or BTHUR0013_RS00895 or BTHUR0013_RS03040) or (BTHUR0013_RS00885 or BTHUR0013_RS05810 or BTHUR0013_RS03030 or BTHUR0013_RS03800 or BTHUR0013_RS11370 or BTHUR0013_RS04125 or BTHUR0013_RS01050 or BTHUR0013_RS10865) or (BTHUR0013_RS03045 or BTHUR0013_RS05805 or BTHUR0013_RS00890 or BTHUR0013_RS01045) or (BTHUR0013_RS08820 or BTHUR0013_RS05820 or BTHUR0013_RS17615 or BTHUR0013_RS00915 or BTHUR0013_RS00920 or BTHUR0013_RS04135 or BTHUR0013_RS13725 or BTHUR0013_RS17610 or BTHUR0013_RS31390 or BTHUR0013_RS13535 or BTHUR0013_RS17620 or BTHUR0013_RS03985 or BTHUR0013_RS03025 or BTHUR0013_RS29355 or BTHUR0013_RS00900 or BTHUR0013_RS09670 or BTHUR0013_RS01060)

117. D-methionine transport via ABC system (METDabc)
   ATP [cytosol] + Water [cytosol] + D-Methionine [extracellular space] → ADP [cytosol] + proton [cytosol] + D-Methionine [cytosol] + hydrogenphosphate [cytosol]
   Genes: unknown gene and (BTHUR0013_RS00820 or BTHUR0013_RS24470 or BTHUR0013_RS01390) and (BTHUR0013_RS01395 or BTHUR0013_RS00830 or BTHUR0013_RS24480 or BTHUR0013_RS24475)

118. L-methionine S-oxide transport via ABC system (METSOX1abc)
   ATP [cytosol] + Water [cytosol] + L-Methionine Sulfoxide [extracellular space] → ADP [cytosol] + proton [cytosol] + L-Methionine Sulfoxide [cytosol] + hydrogenphosphate [cytosol]
   Genes: unknown gene and (BTHUR0013_RS00820 or BTHUR0013_RS01390 or BTHUR0013_RS24470) and (BTHUR0013_RS24475 or BTHUR0013_RS01395 or BTHUR0013_RS00830 or BTHUR0013_RS24480)

119. L-methionine R-oxide transport via ABC system (METSOX2abc)
   ATP [cytosol] + Water [cytosol] + L-methionine-R-sulfoxide [extracellular space] → ADP [cytosol] + proton [cytosol] + L-methionine-R-sulfoxide [cytosol] + hydrogenphosphate [cytosol]
   Genes: unknown gene and (BTHUR0013_RS00830 or BTHUR0013_RS24480 or BTHUR0013_RS01395 or BTHUR0013_RS24475) and (BTHUR0013_RS00820 or BTHUR0013_RS24470 or BTHUR0013_RS01390)

120. L-methionine transport via ABC system (METabc)
   ATP [cytosol] + Water [cytosol] + L-methionine [extracellular space] → ADP [cytosol] + proton [cytosol] + L-methionine [cytosol] + hydrogenphosphate [cytosol]
   Genes: 527019.3.201_23.peg or 527019.3.202_24.peg or 527019.3.203_25.peg or 527019.3.3509_24.peg or 527019.3.3510_23.peg or 527019.3.3511_25.peg or 527019.3.3741_26.peg or 527019.3.3742_27.peg or 527019.3.3743_28.peg or 527019.3.6277_23.peg or 527019.3.6278_24.peg or 527019.3.6279_25.peg or 527019.3.6280_25.peg

121. L-methionine reversible transport via proton symport (METt2r)
   proton [extracellular space] + L-methionine [extracellular space] ⇌ proton [cytosol] + L-methionine [cytosol]
   Genes: 527019.3.2482.peg

122. Menaquinone Secretion/ Uptake (Menaquinone 8) (MK8t)
   Menaquinone 8 [cytosol] ⇌ Menaquinone 8 [extracellular space]

123. mannitol transport via PEP:Pyr PTS (MNLpts)
   D-Mannitol [extracellular space] + Phosphoenolpyruvate [cytosol] → D-Mannitol 1-phosphate [cytosol] + Pyruvate [cytosol]
   Genes: unknown gene and BTHUR0013_RS19860 and unknown genes

124. manganese transport in via proton symport (MNt2)
   proton [extracellular space] + Mn2+ [extracellular space] → proton [cytosol] + Mn2+ [cytosol]
   Genes: BTHUR0013_RS08845

125. molybdate transport via ABC system (MOBDabc), EC 3.6.3.29
   ATP [cytosol] + Water [cytosol] + Molybdate [extracellular space] → ADP [cytosol] + proton [cytosol] + Molybdate [cytosol] + hydrogenphosphate [cytosol]
   Genes: BTHUR0013_RS00955

126. MOPS transport via ABC system (MOPSabc)
   ATP [cytosol] + Water [cytosol] + 3-(n-Morpholino)Propanesulfonic Acid [extracellular space] → ADP [cytosol] + proton [cytosol] + 3-(n-Morpholino)Propanesulfonic Acid [cytosol] + hydrogenphosphate [cytosol]
   Genes: BTHUR0013_RS13890 and BTHUR0013_RS13900 and BTHUR0013_RS13895

127. methanesulfonate transport via ABC system (periplasm) (MSO3abc)
   ATP [cytosol] + Water [cytosol] + methanesulfonate [extracellular space] → ADP [cytosol] + proton [cytosol] + methanesulfonate [cytosol] + hydrogenphosphate [cytosol]
   Genes: BTHUR0013_RS13895 and BTHUR0013_RS13900 and BTHUR0013_RS13890

128. Uptake of Nicotinic Acid (NACUP)
   Nicotinate [extracellular space] → Nicotinate [cytosol]
   Genes: 527019.3.6639.peg

129. Sodium Proton Antiporter (H:Na Is 1:1) (NAt3_1)
   proton [extracellular space] + Sodium [cytosol] ⇌ proton [cytosol] + Sodium [extracellular space]
   Genes: (BTHUR0013_RS23330 or BTHUR0013_RS03880 or BTHUR0013_RS24200) or BTHUR0013_RS03250 or (BTHUR0013_RS01520 and BTHUR0013_RS03250)

130. Transport of Ammonium ion (NH4tb), EC 3.2.1.18
   Ammonium [extracellular space] ⇌ Ammonium [cytosol]

131. nickel transport via ABC system (NIabc), EC 3.6.3.24
   ATP [cytosol] + Water [cytosol] + nickel [extracellular space] → ADP [cytosol] + proton [cytosol] + nickel [cytosol] + hydrogenphosphate [cytosol]
   Genes: BTHUR0013_RS17360

132. NMN permease (NMNP)
   NMN [extracellular space] → NMN [cytosol]
   Genes: 527019.3.3532_8.peg

133. nitrate transport in via proton symport (NO3t2)
   proton [extracellular space] + Nitrate [extracellular space] → proton [cytosol] + Nitrate [cytosol]
   Genes: BTHUR0013_RS10035

134. nitrate transport in via nitrite antiport (NO3t7)
   Nitrite [cytosol] + Nitrate [extracellular space] → Nitrite [extracellular space] + Nitrate [cytosol]
   Genes: 527019.3.3181_9.peg

135. O2 transport in via diffusion (O2t5i)
   O2 [extracellular space] → O2 [cytosol]

136. Oxalate secretion by diffusion (OXAte)
   oxalate(2-) [cytosol] → oxalate(2-) [extracellular space]

137. Lead (Pb+2) ABC transporter (PBt)
   ATP [cytosol] + Water [cytosol] + Lead [cytosol] → ADP [cytosol] + proton [cytosol] + Lead [extracellular space] + hydrogenphosphate [cytosol]
   Genes: BTHUR0013_RS09050 or BTHUR0013_RS02070 or BTHUR0013_RS19260

138. pimelate transport via diffusion, reversible (PIMEtr)
   Pimelate [extracellular space] ⇌ Pimelate [cytosol]

139. phosphate transport via ABC system (PIabc), EC 3.6.3.27
   ATP [cytosol] + Water [cytosol] + hydrogenphosphate [extracellular space] → ADP [cytosol] + proton [cytosol] + 2 hydrogenphosphate [cytosol]
   Genes: (BTHUR0013_RS20295 or BTHUR0013_RS03330) and BTHUR0013_RS20310 and (BTHUR0013_RS03335 or BTHUR0013_RS20300) and (BTHUR0013_RS03340 or BTHUR0013_RS20305)

140. PIt6b irreversible (PIt6bi)
   proton [extracellular space] + hydrogenphosphate [extracellular space] → proton [cytosol] + hydrogenphosphate [cytosol]
   Genes: BTHUR0013_RS06800

141. PIt7ir
   3 Sodium [extracellular space] + hydrogenphosphate [extracellular space] → 3 Sodium [cytosol] + hydrogenphosphate [cytosol]
   Genes: BTHUR0013_RS03725

142. Pantothenate sodium symporter (PNTOt4)
   Sodium [extracellular space] + (R)-Pantothenate [extracellular space] → Sodium [cytosol] + (R)-Pantothenate [cytosol]
   Genes: 527019.3.4772.peg or 527019.3.4879_1.peg

143. Diphosphate export via proton symport (PPIt2e)
   proton [cytosol] + Diphosphate [cytosol] → proton [extracellular space] + Diphosphate [extracellular space]
   Genes: BTHUR0013_RS06800

144. Transport of Proline via Pat4 (PROPAT4te)
   L-proline [extracellular space] ⇌ L-proline [cytosol]
   Genes: BTHUR0013_RS14745

145. L proline transport in via proton symport (PROt2)
   proton [extracellular space] + L-proline [extracellular space] → proton [cytosol] + L-proline [cytosol]
   Genes: BTHUR0013_RS14745

146. Na+/Proline-L Symporter (PROt4)
   Sodium [extracellular space] + L-proline [extracellular space] → Sodium [cytosol] + L-proline [cytosol]
   Genes: BTHUR0013_RS05570

147. Putrescine-ABC transport (PTRCabc), EC 3.6.3.31
   ATP [cytosol] + Water [cytosol] + Putrescine [extracellular space] → ADP [cytosol] + proton [cytosol] + hydrogenphosphate [cytosol] + Putrescine [cytosol]
   Genes: BTHUR0013_RS05985 and unknown genes and BTHUR0013_RS05995 and unknown gene and BTHUR0013_RS06000 and BTHUR0013_RS05990

148. riboflavin transport in via proton symport reversible (RIBFLVt2r)
   proton [extracellular space] + Riboflavin [extracellular space] ⇌ proton [cytosol] + Riboflavin [cytosol]
   Genes: BTHUR0013_RS06945

149. salicin transport via PEP:Pyr PTS (SALCpts)
   Phosphoenolpyruvate [cytosol] + Salicin [extracellular space] → Pyruvate [cytosol] + Salicin 6-phosphate [cytosol]
   Genes: unknown genes and BTHUR0013_RS19860 and unknown genes

150. D sorbitol transport via PEPPyr PTS (SBTpts)
   Phosphoenolpyruvate [cytosol] + D-glucitol [extracellular space] → Pyruvate [cytosol] + D-Sorbitol 6-phosphate [cytosol]
   Genes: unknown genes and BTHUR0013_RS19860 and unknown gene

151. sulfate transport in via proton symport (SO4t2)
   proton [extracellular space] + sulfate [extracellular space] ⇌ proton [cytosol] + sulfate [cytosol]
   Genes: BTHUR0013_RS28810 or BTHUR0013_RS03010 or BTHUR0013_RS04210

152. spermidine transport via ABC system (SPMDabc), EC 3.6.3.31
   ATP [cytosol] + Water [cytosol] + Spermidine [extracellular space] → ADP [cytosol] + proton [cytosol] + hydrogenphosphate [cytosol] + Spermidine [cytosol]
   Genes: BTHUR0013_RS05990 and unknown gene and BTHUR0013_RS05995 and BTHUR0013_RS06000 and unknown genes and BTHUR0013_RS05985

153. succinate transport via proton symport (SUCCt2r)
   proton [extracellular space] + Succinate [extracellular space] ⇌ proton [cytosol] + Succinate [cytosol]

154. sucrose transport via PEP:Pyr PTS (SUCpts), EC 2.7.1.69
   Phosphoenolpyruvate [cytosol] + Sucrose [extracellular space] → Pyruvate [cytosol] + Sucrose 6-phosphate [cytosol]
   Genes: unknown genes and BTHUR0013_RS19860 and unknown gene

155. sulfoacetate transport via ABC system (SULFACabc)
   ATP [cytosol] + Water [cytosol] + sulfoacetate [extracellular space] → ADP [cytosol] + proton [cytosol] + hydrogenphosphate [cytosol] + sulfoacetate [cytosol]
   Genes: BTHUR0013_RS13895 and BTHUR0013_RS13900 and BTHUR0013_RS13890

156. sulfate transport via ABC system (SULabc), EC 3.6.3.25
   ATP [cytosol] + Water [cytosol] + sulfate [extracellular space] → ADP [cytosol] + proton [cytosol] + hydrogenphosphate [cytosol] + sulfate [cytosol]
   Genes: BTHUR0013_RS05115 and BTHUR0013_RS05110 and BTHUR0013_RS05105 and BTHUR0013_RS05120

157. taurine transport via ABC system (TAURabc), EC 3.6.3.36
   ATP [cytosol] + Water [cytosol] + Taurine [extracellular space] → ADP [cytosol] + proton [cytosol] + hydrogenphosphate [cytosol] + Taurine [cytosol]
   Genes: BTHUR0013_RS13895 and BTHUR0013_RS13900 and BTHUR0013_RS13890

158. thiamine transport via ABC system (THMabc)
   ATP [cytosol] + Water [cytosol] + Thiamin [extracellular space] → ADP [cytosol] + proton [cytosol] + hydrogenphosphate [cytosol] + Thiamin [cytosol]
   Genes: 527019.3.1418_25.peg or 527019.3.1419_24.peg or 527019.3.1420_23.peg or 527019.3.294_24.peg or 527019.3.295_23.peg or 527019.3.296_25.peg or 527019.3.5998_25.peg

159. trehalose transport via PEP:Pyr PTS (TREpts), EC 2.7.1.69
   Phosphoenolpyruvate [cytosol] + Trehalose [extracellular space] → Pyruvate [cytosol] + alpha,alpha-Trehalose 6-phosphate [cytosol]
   Genes: BTHUR0013_RS02765 and BTHUR0013_RS19860 and BTHUR0013_RS02765 and unknown gene

160. thiosulfate transport via ABC system (TSULabc), EC 3.6.3.25
   ATP [cytosol] + Water [cytosol] + thiosulfate(2-) [extracellular space] → ADP [cytosol] + proton [cytosol] + hydrogenphosphate [cytosol] + thiosulfate(2-) [cytosol]
   Genes: BTHUR0013_RS05105 or BTHUR0013_RS05120

161. uracil transport in via proton symport (URAt2)
   proton [extracellular space] + uracil [extracellular space] → proton [cytosol] + uracil [cytosol]
   Genes: BTHUR0013_RS18440

162. Urea Transport via Facilitate Diffusion (UREAt)
   Urea [extracellular space] ⇌ Urea [cytosol]
   Genes: BTHUR0013_RS17355

163. L-valine transport via ABC system (VALabc)
   ATP [cytosol] + Water [cytosol] + L-valine [extracellular space] → ADP [cytosol] + proton [cytosol] + hydrogenphosphate [cytosol] + L-valine [cytosol]
   Genes: 527019.3.3005_22.peg or 527019.3.3006_25.peg or 527019.3.3007_24.peg or 527019.3.3008_23.peg or 527019.3.3009_26.peg

164. L-valine reversible transport via proton symport (VALt2r)
   proton [extracellular space] + L-valine [extracellular space] ⇌ proton [cytosol] + L-valine [cytosol]
   Genes: BTHUR0013_RS22675 or BTHUR0013_RS09790 or BTHUR0013_RS03205 or BTHUR0013_RS09085 or BTHUR0013_RS06745 or BTHUR0013_RS03805

165. L-Valine Transport in via Sodium Symport (VALt4)
   Sodium [extracellular space] + L-valine [extracellular space] → Sodium [cytosol] + L-valine [cytosol]
   Genes: 527019.3.1181_27.peg or 527019.3.1182_28.peg or 527019.3.1489_27.peg or 527019.3.2489_27.peg or 527019.3.2986_27.peg or 527019.3.3131_27.peg or 527019.3.5913_27.peg

166. xanthine transport in via proton symport (XANt2)
   proton [extracellular space] + Xanthine [extracellular space] → proton [cytosol] + Xanthine [cytosol]
   Genes: 527019.3.2599.peg or 527019.3.6175.peg or 527019.3.6663.peg

167. Major Facilitator (Mfs) Tcdb:2.A.18.6.3 (r1144)
   L-glutamate [extracellular space] + Sodium [extracellular space] → L-glutamate [cytosol] + Sodium [cytosol]
   Genes: BTHUR0013_RS06490 or BTHUR0013_RS25395

168. Major Facilitator(MFS) TCDB:2.A.1.14.6 (r2137)
   Chloride [extracellular space] ⇌ Chloride [cytosol]

169. Major Facilitator (Mfs) Tcdb:2.A.18.8.1 (r2471)
   proton [extracellular space] + L-serine [extracellular space] → proton [cytosol] + L-serine [cytosol]
   Genes: BTHUR0013_RS03220 or (BTHUR0013_RS16335 or BTHUR0013_RS29650)

170. Major Facilitator (Mfs) Tcdb:2.A.1.44.1 (r2526)
   L-serine [extracellular space] ⇌ L-serine [cytosol]
   Genes: 527019.3.4576_11.peg or 527019.3.889_11.peg

171. 7-Aminoclonazepam transport, reversible, hypothetical reaction (t7ACZP)
   7-Aminoclonazepam [extracellular space] ⇌ 7-Aminoclonazepam [cytosol]

172. 7-Amino Nitrozepam transport, reversible, hypothetical reaction (tANZP)
   7-Amino Nitrozepam [extracellular space] ⇌ 7-Amino Nitrozepam [cytosol]

173. Chloramphenicol transport, reversible, hypothetical reaction (tCAP)
   Chloramphenicol [extracellular space] ⇌ Chloramphenicol [cytosol]

174. Clonazepam transport, reversible, hypothetical reaction (tCZP)
   Clonazepam [extracellular space] ⇌ Clonazepam [cytosol]

175. Nitrosochloramphenicol transport, reversible, hypothetical reaction (tNCAP)
   Nitrosochloramphenicol [extracellular space] ⇌ Nitrosochloramphenicol [cytosol]

176. Nitrazepam transport, reversible, hypothetical reaction (tNZP)
   Nitrazepam, Benzalin, Neozepam [extracellular space] ⇌ Nitrazepam, Benzalin, Neozepam [cytosol]

177. Copper transport via ABC system (Cuabc), EC 3.6.3.4
   ATP [cytosol] + Cu2+ [extracellular space] + Water [cytosol] → ADP [cytosol] + Cu2+ [cytosol] + proton [cytosol] + hydrogenphosphate [cytosol]
   Genes: BTHUR0013_RS02070 or BTHUR0013_RS19260 or BTHUR0013_RS09050

178. Copper export via ATPase (Cut1), EC 3.6.3, 3.6.3.4
   ATP [cytosol] + Cu2+ [cytosol] + Water [cytosol] → ADP [cytosol] + Cu2+ [extracellular space] + proton [cytosol] + hydrogenphosphate [cytosol]
   Genes: BTHUR0013_RS02070 or BTHUR0013_RS19260 or BTHUR0013_RS09050

179. glucose/mannose:H+ permease (D_GLUMANt)
   D-Glutamate [extracellular space] + proton [cytosol] + D-Mannose [cytosol] ⇌ D-Glutamate [cytosol] + proton [extracellular space] + D-Mannose [extracellular space]
   Genes: BTHUR0013_RS15820

180. D-mannose transport via PEP:Pyr PTS (MANpts)
   D-Mannose [extracellular space] + Phosphoenolpyruvate [cytosol] → D-Mannose 6-phosphate [cytosol] + Pyruvate [cytosol]
   Genes: BTHUR0013_RS31640 or (unknown gene and (BTHUR0013_RS27035 or BTHUR0013_RS31630) and (BTHUR0013_RS27035 or BTHUR0013_RS31635) and BTHUR0013_RS19860 and (BTHUR0013_RS31630 or BTHUR0013_RS27035))

181. D-mannose transport in via proton symport reversible (MANt2r)
   proton [extracellular space] + D-Mannose [extracellular space] ⇌ proton [cytosol] + D-Mannose [cytosol]
   Genes: BTHUR0013_RS15820

182. magnesium transport via ABC system (MG2abc), EC 3.6.3.2
   ATP [cytosol] + Water [cytosol] + magnesium [extracellular space] → ADP [cytosol] + proton [cytosol] + magnesium [cytosol] + hydrogenphosphate [cytosol]

183. magnesium transport in/out via permease (no H+) (MGt5)
   magnesium [cytosol] ⇌ magnesium [extracellular space]
   Genes: BTHUR0013_RS09720 or BTHUR0013_RS19680 or BTHUR0013_RS14790

184. D-ribose transport out via ABC system (RIBABCte)
   ATP [cytosol] + Water [cytosol] + D-ribose [cytosol] → ADP [cytosol] + proton [cytosol] + hydrogenphosphate [cytosol] + D-ribose [extracellular space]
   Genes: BTHUR0013_RS03085 and BTHUR0013_RS03075 and BTHUR0013_RS03090 and BTHUR0013_RS03080

185. D-ribose transport via ABC system (RIBabc), EC 3.6.3.17
   ATP [cytosol] + Water [cytosol] + D-ribose [extracellular space] → ADP [cytosol] + proton [cytosol] + hydrogenphosphate [cytosol] + D-ribose [cytosol]
   Genes: BTHUR0013_RS03080 and BTHUR0013_RS03075 and BTHUR0013_RS03085 and BTHUR0013_RS03090